Glycine, serine and threonine metabolism in an organism or community that the file does not name
Subsystem of bin28.mdl (vicru93/Community-scale-metabolic-modelling-in-AD), a genome-scale metabolic model of an organism or community that the file does not name. It holds 15 reactions and 30 genes.
The model file names no subsystems; reactions are grouped by the subsystem or pathway that their identifiers have in BiGG, VMH, KEGG or MetaCyc, so a group may be only a fragment of its pathway.

- ATP + L-Aspartate ⇌ ADP + 4-Phospho-L-aspartate in the cytosol. ATP:L-aspartate 4-phosphotransferase (EC 2.7.2.4), encoded by bin28.fa_assembly.RAST.CDS.1775 and bin28.fa_assembly.RAST.CDS.207_mRNA and bin28.fa_assembly.RAST.CDS.207.
- NADPH + H+ + 4-Phospho-L-aspartate → NADP + Phosphate + L-Aspartate4-semialdehyde in the cytosol. L-Aspartate-4-semialdehyde:NADP+ oxidoreductase (phosphorylating) (EC 1.2.1.11), encoded by bin28.fa_assembly.RAST.CDS.208 and bin28.fa_assembly.RAST.CDS.208_mRNA.
- NADH + H+ + L-Aspartate4-semialdehyde → NAD + L-Homoserine in the cytosol. L-Homoserine:NAD+ oxidoreductase (EC 1.1.1.3), no gene assigned.
- H2O + O2 + Sarcosine → H2O2 + Glycine + Formaldehyde in the cytosol. Sarcosine:oxygen oxidoreductase (demethylating) (EC 1.5.3.1), encoded by bin28.fa_assembly.RAST.CDS.2949 and bin28.fa_assembly.RAST.CDS.2949_mRNA.
- H2O + Glycine + 5-10-Methylenetetrahydrofolate ⇌ L-Serine + Tetrahydrofolate in the cytosol. 5,10-Methylenetetrahydrofolate:glycine hydroxymethyltransferase (EC 2.1.2.1), encoded by bin28.fa_assembly.RAST.CDS.73_mRNA and bin28.fa_assembly.RAST.CDS.73.
- L-Serine → NH3 + Pyruvate in the cytosol. L-serine ammonia-lyase (EC 4.3.1.19, 4.3.1.17), encoded by bin28.fa_assembly.RAST.CDS.420.
- Glycine + H+ + Lipoylprotein → CO2 + S-Aminomethyldihydrolipoylprotein in the cytosol. glycine:lipoylprotein oxidoreductase (decarboxylating and acceptor-aminomethylating) (EC 1.4.4.2), encoded by (bin28.fa_assembly.RAST.CDS.1158_mRNA and bin28.fa_assembly.RAST.CDS.1158) or (bin28.fa_assembly.RAST.CDS.1157 and bin28.fa_assembly.RAST.CDS.1157_mRNA).
- Glycine + Acetaldehyde → L-Threonine in the cytosol. L-threonine acetaldehyde-lyase (glycine-forming) (EC 4.1.2.5), no gene assigned.
- L-Threonine → NH3 + 2-Oxobutyrate in the cytosol. L-threonine ammonia-lyase (2-oxobutanoate-forming) (EC 4.3.1.19), encoded by bin28.fa_assembly.RAST.CDS.420.
- NAD + L-Threonine ⇌ NADH + H+ + L-2-Amino-acetoacetate in the cytosol. L-Threonine:NAD+ oxidoreductase (EC 1.1.1.103), encoded by bin28.fa_assembly.RAST.CDS.912.
- H2O + O2 + Aminoacetone → NH3 + H2O2 + 2-Oxopropanal in the cytosol. Aminoacetone:oxygen oxidoreductase(deaminating)(flavin-containing) (EC 1.4.3.21, 1.4.3.4), encoded by bin28.fa_assembly.RAST.CDS.1585_mRNA and bin28.fa_assembly.RAST.CDS.1585.
- H2O + phosphoserine → Phosphate + L-Serine in the cytosol. O-phospho-L-serine phosphohydrolase (EC 3.1.3.3), encoded by bin28.fa_assembly.RAST.CDS.2463_mRNA and bin28.fa_assembly.RAST.CDS.2463.
- NAD + 3-Phosphoglycerate ⇌ NADH + H+ + 3-Phosphonooxypyruvate in the cytosol. 3-Phospho-D-glycerate:NAD+ 2-oxidoreductase (EC 1.1.1.95), encoded by bin28.fa_assembly.RAST.CDS.751_mRNA and bin28.fa_assembly.RAST.CDS.751 and bin28.fa_assembly.RAST.CDS.827_mRNA and bin28.fa_assembly.RAST.CDS.827.
- 2-Oxoglutarate + phosphoserine ⇌ L-Glutamate + 3-Phosphonooxypyruvate in the cytosol. 3-Phosphoserine:2-oxoglutarate aminotransferase (EC 2.6.1.52), encoded by bin28.fa_assembly.RAST.CDS.1862 and bin28.fa_assembly.RAST.CDS.1862_mRNA.
- NAD + Choline ⇌ NADH + H+ + Betaine aldehyde in the cytosol. choline dehydrogenase (EC 1.1.1.1), encoded by bin28.fa_assembly.RAST.CDS.3281_mRNA and bin28.fa_assembly.RAST.CDS.2165 and bin28.fa_assembly.RAST.CDS.2165_mRNA and bin28.fa_assembly.RAST.CDS.3281 and bin28.fa_assembly.RAST.CDS.1843.